# Histidine metabolism - Bradyrhizobium sp. ORS 285
KEGG pathway bro00340
Organism: Bradyrhizobium sp. ORS 285 (Prokaryotes > Bacteria > Alphaproteobacteria > Bradyrhizobium)
Projected from a reference pathway through KEGG orthologs, so not all of it need apply to this organism.
Class: Metabolism > Amino acid metabolism

Histidine biosynthesis, PRPP => histidine (module M00026, complete in this genome)
1. 5-Phospho-alpha-D-ribose 1-diphosphate <=> 1-(5-Phospho-D-ribosyl)-ATP. 1-(5-Phospho-D-ribosyl)-ATP + Diphosphate <=> ATP + 5-Phospho-alpha-D-ribose 1-diphosphate (R01071, EC 2.4.2.17). Catalysed by ATP phosphoribosyltransferase: hisG (BRAD285_6080); ATP phosphoribosyltransferase regulatory subunit: BRAD285_6079.
2. 1-(5-Phospho-D-ribosyl)-ATP => Phosphoribosyl-AMP. 1-(5-Phospho-D-ribosyl)-ATP + H2O <=> Phosphoribosyl-AMP + Diphosphate (R04035, EC 3.6.1.31). Catalysed by phosphoribosyl-ATP pyrophosphohydrolase: BRAD285_6631, hisE (BRAD285_7497).
3. Phosphoribosyl-AMP => 5-(5-Phospho-D-ribosylaminoformimino)-1-(5-phosphoribosyl)-imidazole-4-carboxamide. Phosphoribosyl-AMP + H2O <=> 5-(5-Phospho-D-ribosylaminoformimino)-1-(5-phosphoribosyl)-imidazole-4-carboxamide (R04037, EC 3.5.4.19). Catalysed by phosphoribosyl-AMP cyclohydrolase: hisI (BRAD285_2728).
4. 5-(5-Phospho-D-ribosylaminoformimino)-1-(5-phosphoribosyl)-imidazole-4-carboxamide <=> N-(5'-Phospho-D-1'-ribulosylformimino)-5-amino-1-(5''-phospho-D-ribosyl)-4-imidazolecarboxamide (R04640, EC 5.3.1.16). Catalysed by phosphoribosylformimino-5-aminoimidazole carboxamide ribotide isomerase: hisA (BRAD285_7493).
5. N-(5'-Phospho-D-1'-ribulosylformimino)-5-amino-1-(5''-phospho-D-ribosyl)-4-imidazolecarboxamide => D-erythro-1-(Imidazol-4-yl)glycerol 3-phosphate. N-(5'-Phospho-D-1'-ribulosylformimino)-5-amino-1-(5''-phospho-D-ribosyl)-4-imidazolecarboxamide + L-Glutamine <=> D-erythro-1-(Imidazol-4-yl)glycerol 3-phosphate + 1-(5'-Phosphoribosyl)-5-amino-4-imidazolecarboxamide + L-Glutamate (R04558, EC 4.3.2.10). Catalysed by imidazole glycerol-phosphate synthase subunit HisF: hisF (BRAD285_7496); imidazole glycerol-phosphate synthase subunit HisH: hisH (BRAD285_7492).
6. D-erythro-1-(Imidazol-4-yl)glycerol 3-phosphate => 3-(Imidazol-4-yl)-2-oxopropyl phosphate. D-erythro-1-(Imidazol-4-yl)glycerol 3-phosphate <=> 3-(Imidazol-4-yl)-2-oxopropyl phosphate + H2O (R03457, EC 4.2.1.19). Catalysed by imidazoleglycerol-phosphate dehydratase: hisB (BRAD285_7490).
7. 3-(Imidazol-4-yl)-2-oxopropyl phosphate <=> L-Histidinol phosphate. L-Histidinol phosphate + 2-Oxoglutarate <=> 3-(Imidazol-4-yl)-2-oxopropyl phosphate + L-Glutamate (R03243, EC 2.6.1.9). Catalysed by histidinol-phosphate aminotransferase: BRAD285_2517, hisC (BRAD285_0318), hisC (BRAD285_6365).
8. L-Histidinol phosphate => L-Histidinol. L-Histidinol phosphate + H2O <=> L-Histidinol + Orthophosphate (R03013, EC 3.1.3.15). Catalysed by histidinol-phosphatase: BRAD285_6160.
9. L-Histidinol => L-Histidinal. L-Histidinol + NAD+ <=> L-Histidinal + NADH + H+ (R03012, EC 1.1.1.23). Catalysed by histidinol dehydrogenase: hisD (BRAD285_6704).
10. L-Histidinal => L-Histidine. L-Histidinal + H2O + NAD+ <=> L-Histidine + NADH + H+ (R01163, EC 1.1.1.23). Catalysed by histidinol dehydrogenase: hisD.

Histidine degradation, histidine => N-formiminoglutamate => glutamate (module M00045, partly present)
1. L-Histidine => Urocanate. L-Histidine <=> Urocanate + Ammonia (R01168, EC 4.3.1.3). Catalysed by histidine ammonia-lyase: hutH (BRAD285_5796).
2. Urocanate => 4-Imidazolone-5-propanoate. 4-Imidazolone-5-propanoate <=> Urocanate + H2O (R02914, EC 4.2.1.49). Catalysed by urocanate hydratase: hutU (BRAD285_5795).
3. 4-Imidazolone-5-propanoate => N-Formimino-L-glutamate. 4-Imidazolone-5-propanoate + H2O <=> N-Formimino-L-glutamate (R02288, EC 3.5.2.7). Catalysed by imidazolonepropionase: hutI (BRAD285_5797).
4. N-Formimino-L-glutamate => N-Formyl-L-glutamate. N-Formimino-L-glutamate + H2O <=> N-Formyl-L-glutamate + Ammonia (R02286, EC 3.5.3.13). Catalysed by formimidoylglutamate deiminase: BRAD285_5798.
5. N-Formyl-L-glutamate => L-Glutamate. Reaction R00525. No gene is listed for this step.

Further reactions
  L-Histidine => Hercynine. L-Histidine + 3 S-Adenosyl-L-methionine + H+ <=> Hercynine + 3 S-Adenosyl-L-homocysteine (R01169, EC 2.1.1.44). Catalysed by L-histidine Nalpha-methyltransferase: EgtD (BRAD285_4539).
  Imidazole-4-acetaldehyde => Imidazole-4-acetate. Imidazole-4-acetaldehyde + NAD+ + H2O <=> Imidazole-4-acetate + NADH + H+ (R04065, EC 1.2.1.3). Catalysed by aldehyde dehydrogenase (NAD+): xylC (BRAD285_2913), BRAD285_4865, BRAD285_1084, BRAD285_3199, BRAD285_2770.
  N-Methylhistamine => Methylimidazole acetaldehyde. N-Methylhistamine + H2O + Oxygen <=> Methylimidazole acetaldehyde + Ammonia + Hydrogen peroxide (R04674, EC 1.4.3.4). Catalysed by monoamine oxidase: BRAD285_7552, BRAD285_5445.

Compounds on the reference map, across all species
L-Glutamate; 2-Oxoglutarate; L-Aspartate; 5-Phospho-alpha-D-ribose 1-diphosphate; L-Histidine; Carnosine; Histamine; N-Formimino-L-glutamate; Urocanate; L-Histidinol; N-Formyl-L-aspartate; N-Formyl-L-glutamate; L-Histidinol phosphate; N(pi)-Methyl-L-histidine; beta-Alanyl-N(pi)-methyl-L-histidine; 3-(Imidazol-4-yl)-2-oxopropyl phosphate; L-Histidinal; 1-(5-Phospho-D-ribosyl)-ATP; Phosphoribosyl-AMP; Imidazole-4-acetate; Imidazol-5-yl-pyruvate; N-Formimino-L-aspartate; 4-Imidazolone-5-propanoate; 1-(5-Phosphoribosyl)imidazole-4-acetate; D-erythro-1-(Imidazol-4-yl)glycerol 3-phosphate; 1-(5'-Phosphoribosyl)-5-amino-4-imidazolecarboxamide; 5-(5-Phospho-D-ribosylaminoformimino)-1-(5-phosphoribosyl)-imidazole-4-carboxamide; N-(5'-Phospho-D-1'-ribulosylformimino)-5-amino-1-(5''-phospho-D-ribosyl)-4-imidazolecarboxamide; N-Methylhistamine; Imidazole-4-acetaldehyde; (1-Ribosylimidazole)-4-acetate; 4-Imidazolone-5-acetate; 4-(beta-Acetylaminoethyl)imidazole; Hydantoin-5-propionate; Imidazole lactate; Ergothioneine; Thiourocanic acid; 4-Oxoglutaramate; Hercynine; Methylimidazole acetaldehyde; Methylimidazoleacetic acid; N-Carbamyl-L-glutamate; Isoglutamine; Formylisoglutamine; Dihydrourocanate; S-(Hercyn-2-yl)-L-cysteine S-oxide; gamma-L-Glutamyl-S-(hercyn-2-yl)-L-cysteine S-oxide

Modules complete in this genome
  Histidine biosynthesis, PRPP => histidine (M00026)

Related pathways
  Pentose phosphate pathway; Purine metabolism; Alanine, aspartate and glutamate metabolism
